# 2-Oxocarboxylic acid metabolism - Pteropus vampyrus (Indian flying fox)
KEGG pathway pgig01210
Organism: Pteropus vampyrus (Indian flying fox) (Eukaryotes > Animals > Mammals > Chiroptera)
The steps and any description are KEGG's general ones. This genome's genes are matched to them by orthology.
Class: Pathway map

2-Oxocarboxylic acids, also called 2-oxo acids and alpha-keto acids, are the most elementary set of metabolites that includes pyruvate (2-oxopropanoate), 2-oxobutanoate, oxaloacetate (2-oxosuccinate) and 2-oxoglutarate. This diagram illustrates the architecture of chain extension and modification reaction modules for 2-oxocarboxylic acids. The chain extension module RM001 is a tricarboxylic pathway where acetyl-CoA derived carbon is used to extend the chain length by one. The chain modification modules RM002 (including RM032) and RM033, together with a reductive amination step (RC00006 or RC00036), generate basic and branched-chain amino acids, respectively. The modification module RM030 is used in the biosynthesis of glucosinolates, a class of plant secondary metabolites, for conversion to oxime followed by addition of thio-glucose moiety. Furthermore, the chain extension from 2-oxoadipate to 2-oxosuberate is followed by coenzyme B biosynthesis in methonogenic archaea.

Citrate cycle, first carbon oxidation, oxaloacetate => 2-oxoglutarate (module M00010, complete in this genome):
1) Oxaloacetate + Acetyl-CoA => Citrate. Citrate + CoA <=> Acetyl-CoA + H2O + Oxaloacetate (R00351, EC 2.3.3.1). Catalysed by citrate synthase: CS (120604909).
2) Citrate => Isocitrate. Citrate <=> cis-Aconitate + H2O (R01325, EC 4.2.1.3). Catalysed by aconitate hydratase: ACO2 (120602957), ACO1 (120617092). Then: Isocitrate <=> cis-Aconitate + H2O (R01900, EC 4.2.1.3). Catalysed by aconitate hydratase: ACO2, ACO1. Alternatively: Citrate <=> Isocitrate (R01324, EC 4.2.1.3). Catalysed by aconitate hydratase: ACO2, ACO1.
3) Isocitrate => 2-Oxoglutarate. Isocitrate + NADP+ <=> Oxalosuccinate + NADPH + H+ (R01899, EC 1.1.1.42). Catalysed by isocitrate dehydrogenase: IDH1 (120587592), IDH2 (120599395). Then: Oxalosuccinate <=> 2-Oxoglutarate + CO2 (R00268, EC 1.1.1.42). Catalysed by isocitrate dehydrogenase: IDH1, IDH2. Alternatively: Isocitrate + NADP+ <=> 2-Oxoglutarate + CO2 + NADPH + H+ (R00267, EC 1.1.1.42). Catalysed by isocitrate dehydrogenase: IDH1, IDH2. Alternatively: Isocitrate + NAD+ <=> 2-Oxoglutarate + CO2 + NADH + H+ (R00709, EC 1.1.1.41). Catalysed by isocitrate dehydrogenase (NAD+): IDH3A (120599323), IDH3B (120603471), 120604907, IDH3G (120605894).

Further reactions:
3-Methyl-2-oxobutanoic acid <=> L-Valine. L-Valine + 2-Oxoglutarate <=> 3-Methyl-2-oxobutanoic acid + L-Glutamate (R01214, EC 2.6.1.42). Catalysed by branched-chain amino acid aminotransferase: BCAT2 (120606961), BCAT1 (120618354).
(S)-3-Methyl-2-oxopentanoic acid <=> L-Isoleucine. L-Isoleucine + 2-Oxoglutarate <=> (S)-3-Methyl-2-oxopentanoic acid + L-Glutamate (R02199, EC 2.6.1.42). Catalysed by branched-chain amino acid aminotransferase: BCAT2, BCAT1.
L-Glutamate => N-Acetyl-L-glutamate. Acetyl-CoA + L-Glutamate <=> CoA + N-Acetyl-L-glutamate (R00259, EC 2.3.1.1). Catalysed by N-acetylglutamate synthase: NAGS (120589203).
N-Acetylornithine => L-Ornithine. N-Acetylornithine + H2O <=> Acetate + L-Ornithine (R00669, EC 3.5.1.14). Catalysed by aminoacylase: ACY1 (120582410).
2-Oxoglutarate <=> L-Glutamate. L-Alanine + 2-Oxoglutarate <=> Pyruvate + L-Glutamate (R00258, EC 2.6.1.2). Catalysed by alanine transaminase: GPT (120588845), GPT2 (120617230).
Links 2-Oxoglutarate + L-Phenylalanine and L-Glutamate + Phenylpyruvate. L-Phenylalanine + 2-Oxoglutarate <=> Phenylpyruvate + L-Glutamate (R00694, EC 2.6.1.1). Catalysed by aspartate aminotransferase, cytoplasmic: GOT1L1 (120595601), GOT1 (120609222); aspartate aminotransferase, mitochondrial: GOT2 (120623009).
Links 2-Oxoglutarate + L-Tyrosine and L-Glutamate + 3-(4-Hydroxyphenyl)pyruvate. L-Tyrosine + 2-Oxoglutarate <=> 3-(4-Hydroxyphenyl)pyruvate + L-Glutamate (R00734, EC 2.6.1.1). Catalysed by aspartate aminotransferase, cytoplasmic: GOT1L1, GOT1; aspartate aminotransferase, mitochondrial: GOT2.
2-Oxoglutarate => Succinyl-CoA. 2-Oxoglutarate + CoA + NAD+ <=> Succinyl-CoA + CO2 + NADH + H+ (R08549, EC 1.2.1.105). Catalysed by 2-oxoglutarate dehydrogenase E1 component: OGDH (120589566), OGDHL (120609649); dihydrolipoyl dehydrogenase: DLD (120591584); 2-oxoglutarate dehydrogenase E2 component (dihydrolipoamide succinyltransferase): DLST (120619505).
2-Oxoadipate => Glutaryl-CoA. 2-Oxoadipate + CoA + NAD+ <=> Glutaryl-CoA + CO2 + NADH + H+ (R01933, EC 1.2.1.-). Catalysed by dihydrolipoyl dehydrogenase: DLD; 2-oxoglutarate dehydrogenase E2 component (dihydrolipoamide succinyltransferase): DLST; 2-oxoadipate dehydrogenase E1 component: DHTKD1 (120614597).
2-Oxoadipate <=> L-2-Aminoadipate. L-2-Aminoadipate + 2-Oxoglutarate <=> 2-Oxoadipate + L-Glutamate (R01939, EC 2.6.1.39). Catalysed by kynurenine/2-aminoadipate aminotransferase: AADAT (120613379).
Pyruvate => Acetyl-CoA. Pyruvate + CoA + NAD+ <=> Acetyl-CoA + CO2 + NADH + H+ (R00209, EC 1.2.1.104). Catalysed by pyruvate dehydrogenase E1 component subunit alpha: PDHA2 (120587979), PDHA1 (120594235); pyruvate dehydrogenase E1 component subunit beta: PDHB (120599500); dihydrolipoyl dehydrogenase: DLD; pyruvate dehydrogenase E2 component (dihydrolipoyllysine-residue acetyltransferase): DLAT (120621988).
3-Methyl-2-oxobutanoic acid => 2-Methylpropanoyl-CoA. 3-Methyl-2-oxobutanoic acid + CoA + NAD+ <=> 2-Methylpropanoyl-CoA + CO2 + NADH + H+ (R01210, EC 1.2.1.25). Catalysed by 2-oxoisovalerate dehydrogenase E1 component subunit alpha: BCKDHA (120586588); 2-oxoisovalerate dehydrogenase E1 component subunit beta: BCKDHB (120594937); dihydrolipoyl dehydrogenase: DLD; 2-oxoisovalerate dehydrogenase E2 component (dihydrolipoyl transacylase): DBT (120607835).
2-Oxobutanoate <=> (S)-2-Aminobutanoate. (S)-2-Aminobutanoate + 2-Oxoglutarate <=> 2-Oxobutanoate + L-Glutamate (R10991, EC 2.6.1.42). Catalysed by branched-chain amino acid aminotransferase: BCAT2, BCAT1.
2-Oxobutanoate <=> (S)-2-Aminobutanoate. L-Alanine + 2-Oxobutanoate <=> Pyruvate + (S)-2-Aminobutanoate (R10992, EC 2.6.1.44). Catalysed by alanine-glyoxylate transaminase / (R)-3-amino-2-methylpropionate-pyruvate transaminase: AGXT2 (120586202).
(S)-3-Methyl-2-oxopentanoic acid => (S)-2-Methylbutanoyl-CoA. (S)-3-Methyl-2-oxopentanoic acid + CoA + NAD+ <=> (S)-2-Methylbutanoyl-CoA + CO2 + NADH + H+ (R03171, EC 1.2.1.25). Catalysed by 2-oxoisovalerate dehydrogenase E1 component subunit alpha: BCKDHA; 2-oxoisovalerate dehydrogenase E1 component subunit beta: BCKDHB; dihydrolipoyl dehydrogenase: DLD; 2-oxoisovalerate dehydrogenase E2 component (dihydrolipoyl transacylase): DBT.
Oxaloacetate <=> L-Aspartate. L-Aspartate + 2-Oxoglutarate <=> Oxaloacetate + L-Glutamate (R00355, EC 2.6.1.1). Catalysed by aspartate aminotransferase, cytoplasmic: GOT1L1, GOT1; aspartate aminotransferase, mitochondrial: GOT2.
4-Methyl-2-oxopentanoate <=> L-Leucine. L-Leucine + 2-Oxoglutarate <=> 4-Methyl-2-oxopentanoate + L-Glutamate (R01090, EC 2.6.1.42). Catalysed by branched-chain amino acid aminotransferase: BCAT2, BCAT1.
4-Methyl-2-oxopentanoate => 3-Methylbutanoyl-CoA. 4-Methyl-2-oxopentanoate + CoA + NAD+ <=> 3-Methylbutanoyl-CoA + CO2 + NADH + H+ (R01651, EC 1.2.1.25). Catalysed by 2-oxoisovalerate dehydrogenase E1 component subunit alpha: BCKDHA; 2-oxoisovalerate dehydrogenase E1 component subunit beta: BCKDHB; dihydrolipoyl dehydrogenase: DLD; 2-oxoisovalerate dehydrogenase E2 component (dihydrolipoyl transacylase): DBT.
L-Alanine <=> Pyruvate. L-Alanine + Glyoxylate <=> Pyruvate + Glycine (R00369, EC 2.6.1.44). Catalysed by alanine-glyoxylate transaminase / (R)-3-amino-2-methylpropionate-pyruvate transaminase: AGXT2; alanine-glyoxylate transaminase / serine-glyoxylate transaminase / serine-pyruvate transaminase: AGXT (120601243).
Links 2-Oxo-5-methylthiopentanoic acid and Homomethionine. 2-Oxo-5-methylthiopentanoic acid + L-Amino acid <=> Homomethionine + 2-Oxo acid (R08622, EC 2.6.1.-). Catalysed by branched-chain amino acid aminotransferase: BCAT2, BCAT1.
Links 2-Oxo-6-methylthiohexanoic acid and Dihomomethionine. 2-Oxo-6-methylthiohexanoic acid + L-Amino acid <=> Dihomomethionine + 2-Oxo acid (R08626, EC 2.6.1.-). Catalysed by branched-chain amino acid aminotransferase: BCAT2, BCAT1.

Modules complete in this genome:
Lysine degradation, lysine => saccharopine => acetoacetyl-CoA (M00032)
Citrate cycle, first carbon oxidation, oxaloacetate => 2-oxoglutarate (M00010)
Citrate cycle, second carbon oxidation, 2-oxoglutarate => oxaloacetate (M00011)
Pyruvate oxidation, pyruvate => acetyl-CoA (M00307)
